SRR9205961.asm1 (Gibbons-Lab/2021_microbiome_course_data): Alginate biosynthesis
Organism: an organism or community that the file does not name
4 reactions and 2 genes.
The model file names no subsystems; reactions are grouped by the subsystem or pathway that their identifiers have in BiGG, VMH, KEGG or MetaCyc, so a group may be only a fragment of its pathway.

reaction | equation | compartment | EC | gene rule | PMID
GDPMANNDH: GDP mannose 6 dehydrogenase | GDP-D-mannose + H2O + 2 Nicotinamide adenine dinucleotide => GDP D mannuronate + 3 H+ + 2 Nicotinamide adenine dinucleotide - reduced | cytosol | - | k141_59_51 | -
PALGSKT: Prealginate biosynthesis from KT2440 | 5 GDP D mannuronate [cytosol] + H2O [cytosol] => 5 GDP [cytosol] + 5 H+ [periplasm] + Prealginate KT2440 beta 1 4 linked copolymers of beta D mannuronic acid 5 units [periplasm] | several | - | - | -
ALGAC5: O Acetylation of Alginate  5 units   acetyl coa dependent | 5 Acetyl-CoA [cytosol] + Prealginate KT2440 beta 1 4 linked copolymers of beta D mannuronic acid 5 units [periplasm] => Alginate 5 units of D mannuronate completelly acetylated [periplasm] + 5 Coenzyme A [cytosol] | several | - | k141_61_93 | -
ALGSex6: Alginate secretion  AlgE dependent | Alginate 5 units of D mannuronate completelly acetylated [periplasm] => Alginate 5 units of D mannuronate completelly acetylated [extracellular space] | several | - | - | -

Genes: k141_61_93, k141_59_51